Model Exported from COBRA Toolbox (SystemsBioinformatics/ecmtool): genome-scale metabolic model of an organism or community that the file does not name
File bacteroid.xml in the GitHub repository SystemsBioinformatics/ecmtool.

The model has 296 reactions, 236 metabolites and 319 genes. Metabolites by compartment: cytosol_0 203, extracellular_0 33.

Subsystems (reactions, genes):
- Central carbon metabolism: 44, 51
- Sink reactions: 34, 0
- Transport rections: 32, 33
- Demand reactions: 26, 0
- Tryptophan, tyrosine, phenylalanine metabolism: 21, 28
- Valine, leucine, isoleucine metabolism: 17, 10
- Arginine and proline metabolism: 16, 18
- Glycine, serine, threonine metabolism: 14, 14
- Histidine metabolism: 11, 12
- Other: 11, 16
- Methionine, cysteine, homoserine metabolism: 10, 11
- Lysine metabolism: 9, 10
- PHB metabolism: 6, 11
- Oxidative phosphorylation: 5, 36
- Purine metabolism: 5, 4
- Lipid metabolism - saturated fatty acids: 5, 15
- Co-factor metabolism: 4, 4
- Glutamine, glutamate, aspartate, asparagine, arginine, proline metabolism: 4, 5
- Polyphosphate: 4, 3
- GABA metabolism: 3, 6
- Glutathione metabolism: 3, 3
- Glycogen metabolism: 3, 6
- Lipid metabolism - glycerolipids: 2, 6
- Nitrogen fixation: 2, 16
- Lipid metabolism - unsaturated fatty acids: 2, 10
- Alanine metabolism: 1, 1
- myo-inositol catabolism: 1, 6
- Pyrimidine metabolism: 1, 2